A KEGG organism pathway
Organism: Pseudolactococcus paracarnosus (Prokaryotes > Bacteria > Bacilli > Pseudolactococcus)
Projected from a reference pathway through KEGG orthologs, so not all of it need apply to this organism.

Reaction sequence 1
1. ADP => dADP. dADP + Thioredoxin disulfide + H2O <=> Thioredoxin + ADP (R02017, EC 1.17.4.1). Catalysed by ribonucleoside-diphosphate reductase alpha chain: BHS01_05275; ribonucleoside-diphosphate reductase beta chain: BHS01_05270.
2. dADP <=> dATP. ATP + dADP <=> ADP + dATP (R01137, EC 2.7.4.6). Catalysed by nucleoside-diphosphate kinase: BHS01_04550.
3. New starting compound: GDP => dGDP. dGDP + Thioredoxin disulfide + H2O <=> GDP + Thioredoxin (R02019, EC 1.17.4.1). Catalysed by ribonucleoside-diphosphate reductase alpha chain: BHS01_05275; ribonucleoside-diphosphate reductase beta chain: BHS01_05270.
4. dGDP <=> dGTP. ATP + dGDP <=> ADP + dGTP (R01857, EC 2.7.4.6). Catalysed by nucleoside-diphosphate kinase: BHS01_04550.
5. New starting compound: CDP => dCDP. dCDP + Thioredoxin disulfide + H2O <=> Thioredoxin + CDP (R02024, EC 1.17.4.1). Catalysed by ribonucleoside-diphosphate reductase alpha chain: BHS01_05275; ribonucleoside-diphosphate reductase beta chain: BHS01_05270.
6. dCDP <=> dCTP. ATP + dCDP <=> ADP + dCTP (R02326, EC 2.7.4.6). Catalysed by nucleoside-diphosphate kinase: BHS01_04550.
7. New starting compound: UDP <=> dUDP. dUDP + Thioredoxin disulfide + H2O <=> Thioredoxin + UDP (R02018, EC 1.17.4.1). Catalysed by ribonucleoside-diphosphate reductase alpha chain: BHS01_05275; ribonucleoside-diphosphate reductase beta chain: BHS01_05270.
8. dUDP <=> dUTP. ATP + dUDP <=> ADP + dUTP (R02331, EC 2.7.4.6). Catalysed by nucleoside-diphosphate kinase: BHS01_04550.

Reaction sequence 2
1. UDP <=> dUDP. Reaction R02018 (BHS01_05275, BHS01_05270), as in step 7 of reaction sequence 1.
2. dUDP <=> dUTP. Reaction R02331 (BHS01_04550), as in step 8 of reaction sequence 1.
3. dUTP => dUMP. dUTP + H2O <=> dUMP + Diphosphate (R02100, EC 3.6.1.23). Catalysed by dUTP diphosphatase: BHS01_02155.
4. dUMP => dTMP. dUMP + 5,10-Methylenetetrahydrofolate <=> Dihydrofolate + dTMP (R02101, EC 2.1.1.45). Catalysed by thymidylate synthase: BHS01_05895.
5. dTMP => dTDP. ATP + dTMP <=> ADP + dTDP (R02094, EC 2.7.4.9). Catalysed by dTMP kinase: BHS01_02675.
6. dTDP <=> dTTP. ATP + dTDP <=> ADP + dTTP (R02093, EC 2.7.4.6). Catalysed by nucleoside-diphosphate kinase: BHS01_04550.

Reaction sequence 3
1. IMP => Xanthosine 5'-phosphate. IMP + NAD+ + H2O <=> Xanthosine 5'-phosphate + NADH + H+ (R01130, EC 1.1.1.205). Catalysed by IMP dehydrogenase: BHS01_10470.
2. Xanthosine 5'-phosphate => GMP. ATP + Xanthosine 5'-phosphate + Ammonia <=> AMP + Diphosphate + GMP (R01230, EC 6.3.5.2). Catalysed by GMP synthase (glutamine-hydrolysing): BHS01_04885. Alternatively: ATP + Xanthosine 5'-phosphate + L-Glutamine + H2O <=> AMP + Diphosphate + GMP + L-Glutamate (R01231, EC 6.3.5.2). Catalysed by GMP synthase (glutamine-hydrolysing): BHS01_04885.
3. GMP <=> GDP. ATP + GMP <=> ADP + GDP (R00332, EC 2.7.4.8). Catalysed by guanylate kinase: BHS01_02390.
4. GDP <=> GTP. ATP + GDP <=> ADP + GTP (R00330, EC 2.7.4.6). Catalysed by nucleoside-diphosphate kinase: BHS01_04550.

Reaction sequence 4
1. UMP <=> UDP. ATP + UMP <=> ADP + UDP (R00158, EC 2.7.4.22). Catalysed by uridylate kinase: BHS01_02250.
2. UDP <=> UTP. ATP + UDP <=> ADP + UTP (R00156, EC 2.7.4.6). Catalysed by nucleoside-diphosphate kinase: BHS01_04550.
3. UTP => CTP. ATP + UTP + Ammonia <=> ADP + Orthophosphate + CTP (R00571, EC 6.3.4.2). Catalysed by CTP synthase: BHS01_07605. Alternatively: ATP + UTP + L-Glutamine + H2O <=> ADP + Orthophosphate + CTP + L-Glutamate (R00573, EC 6.3.4.2). Catalysed by CTP synthase: BHS01_07605.
4. CTP <=> CDP. ATP + CDP <=> ADP + CTP (R00570, EC 2.7.4.6). Catalysed by nucleoside-diphosphate kinase: BHS01_04550.

Reaction sequence 5
1. IMP => N6-(1,2-Dicarboxyethyl)-AMP. GTP + IMP + L-Aspartate <=> GDP + Orthophosphate + N6-(1,2-Dicarboxyethyl)-AMP (R01135, EC 6.3.4.4). Catalysed by adenylosuccinate synthase: BHS01_10110.
2. N6-(1,2-Dicarboxyethyl)-AMP => AMP. N6-(1,2-Dicarboxyethyl)-AMP <=> Fumarate + AMP (R01083, EC 4.3.2.2). Catalysed by adenylosuccinate lyase: BHS01_03950.
3. AMP <=> ADP. ATP + AMP <=> 2 ADP (R00127, EC 2.7.4.3). Catalysed by adenylate kinase: BHS01_01245.
4. ADP <=> ATP. ATP + NDP <=> ADP + Nucleoside triphosphate (R00331, EC 2.7.4.6). Catalysed by nucleoside-diphosphate kinase: BHS01_04550.

Further reactions
* Adenosine => Inosine. Adenosine + H2O <=> Inosine + Ammonia (R01560, EC 3.5.4.4). Catalysed by adenosine deaminase: BHS01_02755.
* Inosine <=> Hypoxanthine. Inosine + Orthophosphate <=> Hypoxanthine + alpha-D-Ribose 1-phosphate (R01863, EC 2.4.2.1). Catalysed by purine-nucleoside phosphorylase: BHS01_04240.
* Guanosine <=> Guanine. Guanosine + Orthophosphate <=> Guanine + alpha-D-Ribose 1-phosphate (R02147, EC 2.4.2.1). Catalysed by purine-nucleoside phosphorylase: BHS01_04240.
* Adenine <=> AMP. AMP + Diphosphate <=> Adenine + 5-Phospho-alpha-D-ribose 1-diphosphate (R00190, EC 2.4.2.7). Catalysed by adenine phosphoribosyltransferase: BHS01_02535.
* Hypoxanthine => IMP. IMP + Diphosphate <=> Hypoxanthine + 5-Phospho-alpha-D-ribose 1-diphosphate (R01132, EC 2.4.2.8). Catalysed by hypoxanthine phosphoribosyltransferase: BHS01_11035.
* GMP => IMP. IMP + Ammonia + NADP+ <=> GMP + NADPH + H+ (R01134, EC 1.7.1.7). Catalysed by GMP reductase: BHS01_06025.
* Deoxyguanosine <=> Guanine. Deoxyguanosine + Orthophosphate <=> Guanine + 2-Deoxy-D-ribose 1-phosphate (R01969, EC 2.4.2.1). Catalysed by purine-nucleoside phosphorylase: BHS01_04240.
* Guanine => GMP. GMP + Diphosphate <=> Guanine + 5-Phospho-alpha-D-ribose 1-diphosphate (R01229, EC 2.4.2.22, 2.4.2.8). Catalysed by hypoxanthine phosphoribosyltransferase: BHS01_11035; xanthine phosphoribosyltransferase: BHS01_02920.
* dGMP <=> dGDP. ATP + dGMP <=> ADP + dGDP (R02090, EC 2.7.4.8). Catalysed by guanylate kinase: BHS01_02390.
* Uracil => UMP. UMP + Diphosphate <=> Uracil + 5-Phospho-alpha-D-ribose 1-diphosphate (R00966, EC 2.4.2.9). Catalysed by uracil phosphoribosyltransferase: BHS01_08395; pyrimidine operon attenuation protein / uracil phosphoribosyltransferase: BHS01_06335.
* Uridine => UMP. ATP + Uridine <=> ADP + UMP (R00964, EC 2.7.1.48). Catalysed by uridine kinase: BHS01_06495.
* Uridine => UMP. GTP + Uridine <=> GDP + UMP (R00968, EC 2.7.1.48). Catalysed by uridine kinase: BHS01_06495.
* Uridine <=> Uracil. Uridine + Orthophosphate <=> Uracil + alpha-D-Ribose 1-phosphate (R01876, EC 2.4.2.2). Catalysed by pyrimidine-nucleoside phosphorylase: deoA (BHS01_03915).
* Cytidine => CMP. ATP + Cytidine <=> ADP + CMP (R00513, EC 2.7.1.48). Catalysed by uridine kinase: BHS01_06495.
* CMP <=> CDP. ATP + CMP <=> ADP + CDP (R00512, EC 2.7.4.25). Catalysed by CMP/dCMP kinase: BHS01_04075.
* Cytidine => CMP. GTP + Cytidine <=> GDP + CMP (R00517, EC 2.7.1.48). Catalysed by uridine kinase: BHS01_06495.
* Cytidine => Uridine. Cytidine + H2O <=> Uridine + Ammonia (R01878, EC 3.5.4.5). Catalysed by cytidine deaminase: BHS01_03925, BHS01_06960.
* Cytidine <=> Cytosine. Cytidine + Orthophosphate <=> Cytosine + alpha-D-Ribose 1-phosphate (R02296, EC 2.4.2.2). Catalysed by pyrimidine-nucleoside phosphorylase: deoA.
* dUMP => dUDP. ATP + dUMP <=> ADP + dUDP (R02098, EC 2.7.4.9). Catalysed by dTMP kinase: BHS01_02675.
* Deoxyuridine => dUMP. ATP + Deoxyuridine <=> ADP + dUMP (R02099, EC 2.7.1.21). Catalysed by thymidine kinase: BHS01_07745.
* dCMP <=> dCDP. ATP + dCMP <=> ADP + dCDP (R01665, EC 2.7.4.25). Catalysed by CMP/dCMP kinase: BHS01_04075.
* Deoxycytidine => Deoxyuridine. Deoxycytidine + H2O <=> Deoxyuridine + Ammonia (R02485, EC 3.5.4.5). Catalysed by cytidine deaminase: BHS01_03925, BHS01_06960.
* Thymidine => dTMP. ATP + Thymidine <=> ADP + dTMP (R01567, EC 2.7.1.21). Catalysed by thymidine kinase: BHS01_07745.
* Thymidine <=> Thymine. Thymidine + Orthophosphate <=> Thymine + 2-Deoxy-D-ribose 1-phosphate (R01570, EC 2.4.2.2). Catalysed by pyrimidine-nucleoside phosphorylase: deoA.
* Adenosine <=> Adenine. Adenosine + Orthophosphate <=> Adenine + alpha-D-Ribose 1-phosphate (R01561, EC 2.4.2.1). Catalysed by purine-nucleoside phosphorylase: BHS01_04240.
* Xanthine => Xanthosine 5'-phosphate. Xanthosine 5'-phosphate + Diphosphate <=> Xanthine + 5-Phospho-alpha-D-ribose 1-diphosphate (R02142, EC 2.4.2.22, 2.4.2.8). Catalysed by hypoxanthine phosphoribosyltransferase: BHS01_11035; xanthine phosphoribosyltransferase: BHS01_02920.
* Xanthosine <=> Xanthine. Xanthosine + Orthophosphate <=> Xanthine + alpha-D-Ribose 1-phosphate (R02297, EC 2.4.2.1). Catalysed by purine-nucleoside phosphorylase: BHS01_04240.
* ATP => dATP. ATP + Formate <=> dATP + CO2 + H2O (R11634, EC 1.1.98.6). Catalysed by ribonucleoside-triphosphate reductase (formate): BHS01_00735.
* GTP => dGTP. GTP + Formate <=> dGTP + CO2 + H2O (R11633, EC 1.1.98.6). Catalysed by ribonucleoside-triphosphate reductase (formate): BHS01_00735.
* UTP => dUTP. UTP + Formate <=> dUTP + CO2 + H2O (R11635, EC 1.1.98.6). Catalysed by ribonucleoside-triphosphate reductase (formate): BHS01_00735.
* CTP => dCTP. CTP + Formate <=> dCTP + CO2 + H2O (R11636, EC 1.1.98.6). Catalysed by ribonucleoside-triphosphate reductase (formate): BHS01_00735.
* dIDP <=> dITP. ATP + dIDP <=> ADP + dITP (R03530, EC 2.7.4.6). Catalysed by nucleoside-diphosphate kinase: BHS01_04550.
* Deoxyinosine <=> Hypoxanthine. Deoxyinosine + Orthophosphate <=> Hypoxanthine + 2-Deoxy-D-ribose 1-phosphate (R02748, EC 2.4.2.1). Catalysed by purine-nucleoside phosphorylase: BHS01_04240.
* IDP <=> ITP. ATP + IDP <=> ADP + ITP (R00722, EC 2.7.4.6). Catalysed by nucleoside-diphosphate kinase: BHS01_04550.
* dAMP <=> dADP. ATP + dAMP <=> ADP + dADP (R01547, EC 2.7.4.3). Catalysed by adenylate kinase: BHS01_01245.
* Deoxyadenosine => Deoxyinosine. Deoxyadenosine + H2O <=> Deoxyinosine + Ammonia (R02556, EC 3.5.4.4). Catalysed by adenosine deaminase: BHS01_02755.
* Deoxyadenosine <=> Adenine. Deoxyadenosine + Orthophosphate <=> Adenine + 2-Deoxy-D-ribose 1-phosphate (R02557, EC 2.4.2.1). Catalysed by purine-nucleoside phosphorylase: BHS01_04240.

The pathway described above: Nucleotide metabolism - Pseudolactococcus paracarnosus
KEGG pathway lpaa01232
Class: Pathway map

Modules complete in this genome
* Adenine ribonucleotide biosynthesis, IMP => ADP,ATP (M00049)
* Guanine ribonucleotide biosynthesis, IMP => GDP,GTP (M00050)
* Pyrimidine ribonucleotide biosynthesis, UMP => UDP/UTP,CDP/CTP (M00052)
* Deoxyribonucleotide biosynthesis, ADP/GDP/CDP/UDP => dATP/dGTP/dCTP/dUTP (M00053)
* Pyrimidine deoxyribonucleotide biosynthesis, UDP => dTTP (M00938)
